BP (cumbof/muODE): pyruvate decarboxylation to acetyl CoA
Organism: an organism or community that the file does not name
8 reactions and 2 genes.

1. pyruvate:thiamin diphosphate acetaldehydetransferase (decarboxylating) (rxn00011_c0), EC 2.2.1.6
   Pyruvate + H+ + TPP => CO2 + 2-Hydroxyethyl-ThPP  (cytosol)
   Genes: ABXX02000001_1_394
   KEGG R00014; MetaNetX MNXR102428

2. pyruvate:NAD+ 2-oxidoreductase (CoA-acetylating) (rxn00154_c0), EC 1.8.1.4
   Pyruvate + NAD + CoA => CO2 + NADH + Acetyl-CoA  (cytosol)
   Genes: ABXX02000001_1_394 or ABXX02000003_1_378
   KEGG R00209; MetaNetX MNXR102425

3. glycine synthase (rxn00908_c0), EC 1.8.1.4
   NAD + Glycine + Tetrahydrofolate => CO2 + NADH + NH3 + 5-10-Methylenetetrahydrofolate  (cytosol)
   Genes: ABXX02000003_1_378
   KEGG R01221; MetaNetX MNXR100330

4. Dihydrolipoamide:NAD+ oxidoreductase (rxn01241_c0), EC 1.8.1.4
   NAD + Dihydrolipoamide <=> H+ + NADH + Lipoamide  (cytosol)
   Genes: ABXX02000003_1_378
   KEGG R01698; MetaNetX MNXR100066

5. 2-oxoadipate dehydrogenase complex (rxn01418_c0), EC 1.8.1.4
   H+ + NAD + CoA + 2-Oxoadipate => CO2 + NADH + Glutaryl-CoA  (cytosol)
   Genes: ABXX02000003_1_378
   KEGG R01933; MetaNetX MNXR94818

6. dihydrolipoylprotein:NAD+ oxidoreductase (rxn06493_c0), EC 1.8.1.4
   NAD + Dihydrolipolprotein <=> H+ + NADH + Lipoylprotein  (cytosol)
   Genes: ABXX02000003_1_378
   KEGG R03815; MetaNetX MNXR100069

7. 2-Oxoglutarate dehydrogenase complex (rxn08094_c0), EC 1.8.1.4
   NAD + 2-Oxoglutarate + CoA => CO2 + NADH + Succinyl-CoA  (cytosol)
   Genes: ABXX02000003_1_378
   KEGG R08549; MetaNetX MNXR95655

8. enzyme N6-(dihydrolipoyl)lysine:NAD+ oxidoreductase (rxn15694_c0), EC 1.8.1.4
   NAD + Dihydrolipoamide-E <=> H+ + NADH + Enzyme N6-(lipoyl)lysine  (cytosol)
   Genes: ABXX02000003_1_378

Genes: ABXX02000001_1_394, ABXX02000003_1_378